MethanosarcinaMazei.mdl (vicru93/Community-scale-metabolic-modelling-in-AD): Glycerolipid metabolism
Organism: an organism or community that the file does not name
3 reactions and 13 genes.
The model file names no subsystems; reactions are grouped by the subsystem or pathway that their identifiers have in BiGG, VMH, KEGG or MetaCyc, so a group may be only a fragment of its pathway.

reaction | equation | compartment | EC | gene rule | PMID
rxn00762_c0: glycerol:NAD+ 2-oxidoreductase | NAD + Glycerol <=> NADH + H+ + Glycerone | cytosol | 1.1.1.6 | Methanosarcina_Mazei_REF.CDS.1249_mRNA and Methanosarcina_Mazei_REF.CDS.1249 and Methanosarcina_Mazei_REF.CDS.3668_mRNA and Methanosarcina_Mazei_REF.CDS.3668 | -
rxn00763_c0: Glycerol:NAD+ oxidoreductase | NAD + Glycerol <=> NADH + H+ + D-Glyceraldehyde | cytosol | 1.1.1.72, 1.1.1.21, 1.1.1.-, 1.1.1.1 | Methanosarcina_Mazei_REF.CDS.2493_mRNA and Methanosarcina_Mazei_REF.CDS.2493 | -
rxn01286_c0: D-Glyceraldehyde:NAD+ oxidoreductase | H2O + NAD + D-Glyceraldehyde => NADH + 2 H+ + Glycerate | cytosol | 1.2.1.3 | (Methanosarcina_Mazei_REF.CDS.1669_mRNA and Methanosarcina_Mazei_REF.CDS.1669 and Methanosarcina_Mazei_REF.CDS.1603 and Methanosarcina_Mazei_REF.CDS.1666_mRNA and Methanosarcina_Mazei_REF.CDS.1666 and Methanosarcina_Mazei_REF.CDS.1603_mRNA) or Methanosarcina_Mazei_REF.CDS.579 | -

Genes: Methanosarcina_Mazei_REF.CDS.1249_mRNA, Methanosarcina_Mazei_REF.CDS.1249, Methanosarcina_Mazei_REF.CDS.3668_mRNA, Methanosarcina_Mazei_REF.CDS.3668, Methanosarcina_Mazei_REF.CDS.2493_mRNA, Methanosarcina_Mazei_REF.CDS.2493, Methanosarcina_Mazei_REF.CDS.1669_mRNA, Methanosarcina_Mazei_REF.CDS.1669, Methanosarcina_Mazei_REF.CDS.1603, Methanosarcina_Mazei_REF.CDS.1666_mRNA, Methanosarcina_Mazei_REF.CDS.1666, Methanosarcina_Mazei_REF.CDS.1603_mRNA, Methanosarcina_Mazei_REF.CDS.579